249188.3 (emmamglass/ProbioticsAndWomensHealth): Drug metabolism - other enzymes
Organism: Parahaemophilus pittmaniae
9 reactions and 11 genes.
The model file names no subsystems; reactions are grouped by the subsystem or pathway that their identifiers have in BiGG, VMH, KEGG or MetaCyc, so a group may be only a fragment of its pathway.
Gene identifiers with a prefix, such as dau:Daud_2046, appear to be sequence matches in KEGG and can belong to other species.

reaction | equation | compartment | EC | gene rule | PMID
rxn11749_c: 5'-deoxy-5-fluorocytidine aminohydrolase | 5'-Deoxy-5-fluorocytidine + H2O + H+ ⇌ Doxifluridine + NH3 | cytosol | 3.5.4.5 | dau:Daud_2046 or hpit:NCTC13334_01611 | -
rxn11761_c: ATP:5-fluorodeoxyuridine 5'-phosphotransferase | Floxuridine + ATP ⇌ 5-Fluorodeoxyuridine monophosphate + ADP + H+ | cytosol | 2.7.1.21 | hpit:NCTC13334_00405 | -
rxn11766_c: 6-Methylthiopurine 5'-Monophosphate Ribonucleotide:Diphosphate Phospho-D-Ribosyltransferase | 6-Methylmercaptopurine + PRPP ⇌ 6-Methylthioinosine-5'-monophosphate + PPi + H+ | cytosol | 2.4.2.8 | hpit:NCTC13334_01296 | -
rxn11765_c: 6-Thioinosine 5'-Monophosphate:Diphosphate Phospho-D-Ribosyltransferase | Mercaptopurine + PRPP ⇌ 6-Thioinosine 5'-monophosphate + PPi + H+ | cytosol | 2.4.2.8 | hpit:NCTC13334_01296 | -
rxn11768_c: 6-thioinosine 5'-monophosphate:NAD+ oxidoreductase | 6-Thioinosine 5'-monophosphate + H2O + NAD ⇌ 6-Thioxanthine 5'-monophosphate + NADH + H+ | cytosol | 1.1.1.205 | hpit:NCTC13334_01486 or cbla:CBLAS_0458 | -
rxn11772_c: 6-Thioxanthine 5'-Monophosphate:L-Glutamine Amido-Ligase (Amp-Forming) | 6-Thioxanthine 5'-monophosphate + H2O + ATP + L-Glutamine ⇌ 6-Thioguanosine monophosphate + PPi + AMP + L-Glutamate + 3 H+ | cytosol | 6.3.5.2 | hpit:NCTC13334_01487 or hpit:NCTC13334_00042 or lsz:JCM16776_0247 | -
rxn11773_c: 6-Thioguanosine Monophosphate:Diphosphate Phospho-D-Ribosyltransferase | Thioguanine + PRPP ⇌ PPi + H+ + 6-Thioguanosine monophosphate | cytosol | 2.4.2.8 | hpit:NCTC13334_01296 | -
rxn11757_c: 5-fluorouridine:phosphate alpha-D-ribosyltransferase | 5-FU + Ribose 1-phosphate → 5-Fluorouridine + Phosphate | cytosol | 2.4.2.3 | hpit:NCTC13334_00643 | -
rxn11760_c: ATP:5-fluorouridine 5'-phosphotransferase | 5-Fluorouridine + ATP ⇌ 5-Fluorouridine monophosphate + ADP + H+ | cytosol | 2.7.1.48 | hpit:NCTC13334_01851 | -